AGORA2 Bacillus cereus VD154: Squalene and cholesterol synthesis
Organism: Bacillus cereus VD154
4 reactions and 8 genes.

1. Diphosphomevalonate Decarboxylase, Cytosol
   (R)-5-Diphosphomevalonate + ATP → ADP + Carbon dioxide + Isopentenyl diphosphate + hydrogenphosphate  (cytosol)
   Genes: WP_000252605.1

2. Isopentenyl-Diphosphate D-Isomerase, EC 5.3.3.2
   Isopentenyl diphosphate ⇌ Dimethylallyl diphosphate  (cytosol)
   Genes: IK5_RS11965

3. (2E,6E)-farnesyl-diphosphate diphosphate-lyase(alpha-farnesene-forming)
   Farnesyl diphosphate ⇌ alpha-Farnesene + Diphosphate  (cytosol)
   Genes: IK5_RS04320 or WP_001269425.1 or IK5_RS11880 or WP_001269384.1

4. Mevalonate Kinase (ATP) Cytosol
   ATP + (R)-mevalonate → (R)-5-phosphonatomevalonate(3-) + ADP + proton  (cytosol)
   Genes: IK5_RS15960 or WP_001246640.1

Genes: WP_000252605.1, IK5_RS04320, WP_001269425.1, IK5_RS11880, WP_001269384.1, IK5_RS11965, IK5_RS15960, WP_001246640.1